One subsystem of output_orthofinder_from_HS (PaulineGHG/aucomana), a genome-scale metabolic model of an organism or community that the file does not name: 8 reactions and 16 genes.

reaction | equation | compartment | EC | gene rule | PMID
2-oxoglutarate dehydrogenase complex | 2-oxoglutarate + CoA + NAD+ => succinyl-CoA + CO2 + NADH | cytosol | - | (ECIAI1_0114) or (ECIAI1_0700) | -
succinate-CoA ligase | succinate + CoA + ATP <=> succinyl-CoA + ADP + phosphate | cytosol | - | (ECIAI1_0701) or (ECIAI1_0702) | -
fumarate hydratase | (S)-malate <=> H2O + fumarate | cytosol | - | (ECIAI1_4352) or (ECIAI1_1662) or (ECIAI1_1663) | -
fumarate reductase, iron-sulfur protein | an electron-transfer quinone + succinate <=> an electron-transfer quinol + fumarate | cytosol | - | (ECIAI1_4391) or (ECIAI1_0698) or (ECIAI1_4390) | -
malate dehydrogenase (oxaloacetate-decarboxylating) | (S)-malate + NAD+ <=> oxaloacetate + NADH + H+ | cytosol | - | (ECIAI1_3378) or (ECIAI1_0839) or (ECIAI1_1483) | -
citrate (Si)-synthase | acetyl-CoA + H2O + oxaloacetate => citrate + CoA + H+ | cytosol | - | ECIAI1_0694 | -
aconitate hydratase 1 | citrate <=> cis-aconitate + H2O | cytosol | - | (ECIAI1_1299) or (ECIAI1_0116) | -
cis-aconitate hydratase | cis-aconitate + H2O <=> D-threo-isocitrate | cytosol | - | (ECIAI1_1299) or (ECIAI1_0116) | -

Genes: ECIAI1_0114, ECIAI1_0700, ECIAI1_1299, ECIAI1_0116, ECIAI1_0694, ECIAI1_4352, ECIAI1_1662, ECIAI1_1663, ECIAI1_3378, ECIAI1_0839, ECIAI1_1483, ECIAI1_4391, ECIAI1_0698, ECIAI1_4390, ECIAI1_0701, ECIAI1_0702

Subsystem: TCA cycle II (plants and fungi)